One subsystem of akk_GCF_018847135.1 (Zhangjyfree/fast-mic-manuscript), a genome-scale metabolic model of an organism or community that the file does not name: 33 reactions.

- ATP + CoA + Butyrate → PPi + H+ + AMP + Butyryl-CoA in the cytosol. Butanoate:CoA ligase (AMP-forming) (EC 6.2.1.2, 6.2.1.3), no gene assigned. KEGG R01176; MetaNetX MNXR106852.
- ATP + CoA + Palmitate → PPi + H+ + AMP + Palmitoyl-CoA in the cytosol. Palmitate:CoA ligase (AMP-forming) (EC 6.2.1.2, 6.2.1.3), no gene assigned. KEGG R01280; MetaNetX MNXR99153.
- ATP + CoA + fa1 → PPi + AMP + fa1coa in the cytosol. FACOAL140(ISO) (EC 6.2.1.2, 6.2.1.3), no gene assigned.
- ATP + CoA + fa4 → PPi + AMP + fa4coa in the cytosol. FACOAL150(anteiso) (EC 6.2.1.2, 6.2.1.3), no gene assigned.
- ATP + CoA + fa3 → PPi + AMP + fa3coa in the cytosol. FACOAL150(ISO) (EC 6.2.1.2, 6.2.1.3), no gene assigned.
- ATP + CoA + fa6 → PPi + AMP + fa6coa in the cytosol. FACOAL160(ISO) (EC 6.2.1.2, 6.2.1.3), no gene assigned.
- ATP + CoA + fa12 → PPi + AMP + fa12coa in the cytosol. FACOAL170(anteiso) (EC 6.2.1.2, 6.2.1.3), no gene assigned.
- ATP + CoA + fa11 → PPi + AMP + fa11coa in the cytosol. FACOAL170(ISO) (EC 6.2.1.2, 6.2.1.3), no gene assigned.
- ATP + CoA + Myristic acid → PPi + H+ + AMP + Myristoyl-CoA in the cytosol. acyl-coenzyme A ligase (EC 6.2.1.2, 6.2.1.3), no gene assigned.
- ATP [cytosol] + CoA [cytosol] + H+ [extracellular space] + Decanoate [extracellular space] → PPi [cytosol] + 2 H+ [cytosol] + AMP [cytosol] + Decanoyl-CoA [cytosol]. fatty-acid-CoA ligase (decanoate transport via vectoral Co-A coupling) (EC 6.2.1.2, 6.2.1.3), no gene assigned.
- ATP [cytosol] + CoA [cytosol] + H+ [extracellular space] + ddca [extracellular space] → PPi [cytosol] + 2 H+ [cytosol] + AMP [cytosol] + Lauroyl-CoA [cytosol]. fatty-acid-CoA ligase (dodecanoate transport via vectoral Co-A coupling) (EC 6.2.1.2, 6.2.1.3), no gene assigned.
- ATP [cytosol] + CoA [cytosol] + H+ [extracellular space] + Myristic acid [extracellular space] → PPi [cytosol] + 2 H+ [cytosol] + AMP [cytosol] + Myristoyl-CoA [cytosol]. fatty-acid-CoA ligase (tetradecanoate transport via vectoral Co-A coupling) (EC 6.2.1.2, 6.2.1.3), no gene assigned.
- ATP [cytosol] + CoA [cytosol] + H+ [extracellular space] + tetradecenoate [extracellular space] → PPi [cytosol] + H+ [cytosol] + AMP [cytosol] + Tetradecenoyl-CoA [cytosol]. fatty-acid-CoA ligase (tetradecenoate transport via vectoral Co-A coupling) (EC 6.2.1.2, 6.2.1.3), no gene assigned.
- ATP [cytosol] + CoA [cytosol] + H+ [extracellular space] + Palmitate [extracellular space] → PPi [cytosol] + 2 H+ [cytosol] + AMP [cytosol] + Palmitoyl-CoA [cytosol]. fatty-acid-CoA ligase (hexadecanoate transport via vectoral Co-A coupling) (EC 6.2.1.2, 6.2.1.3), no gene assigned.
- ATP [cytosol] + CoA [cytosol] + H+ [extracellular space] + hexadecenoate [extracellular space] → PPi [cytosol] + H+ [cytosol] + AMP [cytosol] + Hexadecenoyl-CoA [cytosol]. fatty-acid-CoA ligase (hexadecenoate transport via vectoral Co-A coupling) (EC 6.2.1.2, 6.2.1.3), no gene assigned.
- ATP [cytosol] + CoA [cytosol] + H+ [extracellular space] + ocdca [extracellular space] → PPi [cytosol] + 2 H+ [cytosol] + AMP [cytosol] + strcoa [cytosol]. fatty-acid-CoA ligase (octadecanoate transport via vectoral Co-A coupling) (EC 6.2.1.2, 6.2.1.3), no gene assigned.
- ATP [cytosol] + CoA [cytosol] + H+ [extracellular space] + octadecenoate [extracellular space] → PPi [cytosol] + H+ [cytosol] + AMP [cytosol] + Octadecenoyl-CoA [cytosol]. fatty-acid-CoA ligase (octadecenoate transport via vectoral Co-A coupling) (EC 6.2.1.2, 6.2.1.3), no gene assigned.
- ATP [cytosol] + CoA [cytosol] + H+ [extracellular space] + Hexanoate [extracellular space] → PPi [cytosol] + 2 H+ [cytosol] + AMP [cytosol] + Hexanoyl-CoA [cytosol]. fatty-acid-CoA ligase (hexanoate transport via vectoral Co-A coupling) (EC 6.2.1.2, 6.2.1.3), no gene assigned.
- ATP [cytosol] + CoA [cytosol] + H+ [extracellular space] + octanoate [extracellular space] → PPi [cytosol] + 2 H+ [cytosol] + AMP [cytosol] + Octanoyl-CoA [cytosol]. fatty-acid-CoA ligase (octanoate transport via vectoral Co-A coupling) (EC 6.2.1.2, 6.2.1.3), no gene assigned.
- ATP + CoA + octanoate → PPi + H+ + AMP + Octanoyl-CoA in the cytosol. octanoyl-CoA ligase (EC 6.2.1.2, 6.2.1.3), no gene assigned. MetaNetX MNXR99205.
- ATP + CoA + octadecynoate → PPi + AMP + Octadecynoyl-CoA in the cytosol. fatty-acid--CoA ligase (octadecynoate) (EC 6.2.1.2, 6.2.1.3), no gene assigned.
- ATP + CoA + ocdca → PPi + H+ + AMP + strcoa in the cytosol. acyl-coenzyme A ligase (EC 6.2.1.2, 6.2.1.3), no gene assigned. MetaNetX MNXR99164.
- ATP + CoA + ddca → PPi + H+ + AMP + Lauroyl-CoA in the cytosol. acyl-coenzyme A ligase (EC 6.2.1.2, 6.2.1.3), no gene assigned. MetaNetX MNXR120051.
- ATP + CoA + Decanoate → PPi + H+ + AMP + Decanoyl-CoA in the cytosol. fatty-acid--CoA ligase (decanoate), peroxisomal (EC 6.2.1.2, 6.2.1.3), no gene assigned. MetaNetX MNXR118203.
- ATP + CoA + Fatty acid (Iso-C16:1) ⇌ PPi + H+ + AMP + Iso-C16:1 CoA in the cytosol. fatty-acid--CoA ligase (Iso-C16:1) (EC 6.2.1.2, 6.2.1.3), no gene assigned.
- ATP + CoA + Fatty acid (Anteiso-C17:1) ⇌ PPi + H+ + AMP + Anteiso-C17:1 CoA in the cytosol. fatty-acid--CoA ligase (anteiso-C17:1) (EC 6.2.1.2, 6.2.1.3), no gene assigned.
- ATP + CoA + Fatty acid (Iso-C17:1) ⇌ PPi + H+ + AMP + Iso-C17:1 CoA in the cytosol. fatty-acid--CoA ligase (Iso-C17:1) (EC 6.2.1.2, 6.2.1.3), no gene assigned.
- ATP + CoA + fa1 → PPi + AMP + Iso-C14:0 CoA in the cytosol. fatty-acid--CoA ligase (Iso-C14:0) (EC 6.2.1.2, 6.2.1.3), no gene assigned.
- ATP + CoA + fa4 → PPi + AMP + Anteiso-C15:0 CoA in the cytosol. fatty-acid--CoA ligase (anteiso-C15:0) (EC 6.2.1.2, 6.2.1.3), no gene assigned.
- ATP + CoA + fa3 → PPi + AMP + Iso-C15:0 CoA in the cytosol. fatty-acid--CoA ligase (Iso-C15:0) (EC 6.2.1.2, 6.2.1.3), no gene assigned.
- ATP + CoA + fa6 → PPi + AMP + Iso-C16:0 CoA in the cytosol. fatty-acid--CoA ligase (Iso-C16:0) (EC 6.2.1.2, 6.2.1.3), no gene assigned.
- ATP + CoA + fa11 → PPi + AMP + Iso-C17:0 CoA in the cytosol. fatty-acid--CoA ligase (Iso-C17:0) (EC 6.2.1.2, 6.2.1.3), no gene assigned.
- ATP + CoA + Oleate → PPi + H+ + AMP + cis-octadec-9-enoyl-coa in the cytosol. acyl coa transferase (c18:1(c9)) (EC 6.2.1.2, 6.2.1.3), no gene assigned. MetaNetX MNXR122919.

Subsystem: oleate beta-oxidation